1261065.4 (emmamglass/Gardnerella_Pangenome): Galactose metabolism
Organism: Gardnerella vaginalis JCP8070
6 reactions and 8 genes.
The model file names no subsystems; reactions are grouped by the subsystem or pathway that their identifiers have in BiGG, VMH, KEGG or MetaCyc, so a group may be only a fragment of its pathway.
Gene identifiers with a prefix, such as gva:HMPREF0424_1119, appear to be sequence matches in KEGG and can belong to other species.

reaction | equation | compartment | EC | gene rule | PMID
rxn38829_c: 4-epimerase | UDP-glucose <=> UDP-galactose | cytosol | 5.1.3.2 | gva:HMPREF0424_1119 or con:TQ29_09885 | -
rxn00358_c: UDP-D-galactopyranose furanomutase | UDP-galactose <=> UDP-D-galacto-1,4-furanose | cytosol | 5.4.99.9 | gvg:HMPREF0421_20414 or clz:BIU88_00895 | -
rxn00701_c: UDPglucose:alpha-D-galactose-1-phosphate uridylyltransferase | D-Galactose 1-phosphate + UDP-glucose <=> UDP-galactose + Glucose-1-phosphate | cytosol | 2.7.7.12 | gvg:HMPREF0421_21097 | -
rxn33488_c: Sucrose Alpha-Glucohydrolase | Sucrose + H2O <=> D-Fructose + ALPHA-D-GLUCOSE | cytosol | 3.2.1.10, 3.2.1.20, 3.2.1.26 | gvh:HMPREF9231_0082 | -
rxn35560_c: Lactose galactohydrolase | beta-Lactose + H2O <=> beta D-Galactose + ALPHA-D-GLUCOSE | cytosol | 3.2.1.108 | lrs:PX52LOC_03356 | -
rxn07043_c: Galactan Galactohydrolase | H2O => beta D-Galactose | cytosol | 3.2.1.145, 3.2.1.23 | lrs:PX52LOC_03356 or arh:AHiyo8_44430 | -

Genes: gva:HMPREF0424_1119, con:TQ29_09885, gvg:HMPREF0421_20414, clz:BIU88_00895, gvg:HMPREF0421_21097, gvh:HMPREF9231_0082, lrs:PX52LOC_03356, arh:AHiyo8_44430